Cardiolipin Biosynthesis CL(12:0/i-14:0/i-19:0/i-19:0) (SMP0193847)

Organism: Homo sapiens
Category: Metabolic

Description:
Cardiolipin (CL) is an important component of the inner mitochondrial membrane where it constitutes about 20% of the total lipid composition. It is essential for the optimal function of numerous enzymes that are involved in mitochondrial energy metabolism (Wikipedia). Cardiolipin biosynthesis occurs mainly in the mitochondria, but there also exists an alternative synthesis route for CDP-diacylglycerol that takes place in the endoplasmic reticulum. This second route may supplement this pathway. All membrane-localized enzymes are coloured dark green in the image. First, dihydroxyacetone phosphate (or glycerone phosphate) from glycolysis is used by the cytosolic enzyme glycerol-3-phosphate dehydrogenase [NAD(+)] to synthesize sn-glycerol 3-phosphate. Second, the mitochondrial outer membrane enzyme glycerol-3-phosphate acyltransferase esterifies an acyl-group to the sn-1 position of sn-glycerol 3-phosphate to form 1-acyl-sn-glycerol 3-phosphate (lysophosphatidic acid or LPA). Third, the enzyme 1-acyl-sn-glycerol-3-phosphate acyltransferase converts LPA into phosphatidic acid (PA or 1,2-diacyl-sn-glycerol 3-phosphate) by esterifying an acyl-group to the sn-2 position of the glycerol backbone. PA is then transferred to the inner mitochondrial membrane to continue cardiolipin synthesis. Fourth, magnesium-dependent phosphatidate cytidylyltransferase catalyzes the conversion of PA into CDP-diacylglycerol. Fifth, CDP-diacylglycerol--glycerol-3-phosphate 3-phosphatidyltransferase synthesizes phosphatidylglycerophosphate (PGP). Sixth, phosphatidylglycerophosphatase and protein-tyrosine phosphatase dephosphorylates PGP to form phosphatidylglycerol (PG). Last, cardiolipin synthase catalyzes the synthesis of cardiolipin by transferring a phosphatidyl group from a second CDP-diacylglycerol to PG. It requires a divalent metal cation cofactor.

Reactions among these elements:
1. Dihydroxyacetone phosphate + NADH => Glycerol 3-phosphate + NAD; catalysed by Glycerol-3-phosphate dehydrogenase [NAD(+)], cytoplasmic (GPD1)
2. Lauroyl-CoA + Glycerol 3-phosphate => Coenzyme A + LysoPA(12:0/0:0); catalysed by Glycerol-3-phosphate acyltransferase (GPAM), glycerol-3-phosphate acyltransferase

Proteins:
Glycerol-3-phosphate dehydrogenase [NAD(+)], cytoplasmic (GPD1, P21695); 1-Acyl-sn-glycerol-3-phosphate acyltransferase epsilon (AGPAT5, Q9NUQ2); Phosphatidate cytidylyltransferase 2 (CDS2, O95674); CDP-diacylglycerol--glycerol-3-phosphate 3-phosphatidyltransferase, mitochondrial (PGS1, Q32NB8); Phosphatidylglycerophosphatase and protein-tyrosine phosphatase 1 (PTPMT1, Q8WUK0); Cardiolipin synthase (CRLS1, Q9UJA2); Glycerol-3-phosphate acyltransferase

Genes in the diagram:
GPAM

Metabolites:
CDP-DG(i-19:0/i-19:0); Coenzyme A; Cytidine monophosphate; Cytidine triphosphate; Dihydroxyacetone phosphate; Glycerol 3-phosphate; Hydrogen Ion; Isotetradecanoyl-CoA; Lauroyl-CoA; LysoPA(12:0/0:0); NAD; NADH; PG(16:0/16:0); Phosphate; Pyrophosphate; Water

References:
PMID 16678169, PMID 21173190, PMID 22409430, PMID 16460752, PMID 24549054, PMID 7772607, PMID 14702039, PMID 17974005